One subsystem of IJN1463EXP_duplicated (brsynth/damn_library), a genome-scale metabolic model of Pseudomonas putida KT2440: 9 reactions and 21 genes.
The model file names no subsystems; reactions are grouped by the subsystem or pathway that their identifiers have in BiGG, VMH, KEGG or MetaCyc, so a group may be only a fragment of its pathway.

1. Cytochrome c peroxidase
   2 Ferrocytochrome c [cytosol] + Hydrogen peroxide [periplasm] → 2 Ferricytochrome c [cytosol] + 2 H2O [periplasm]
   Genes: PP_2943

2. Glycine transport via ABC system
   ATP [cytosol] + Glycine [periplasm] + H2O [cytosol] → ADP [cytosol] + Glycine [cytosol] + H+ [cytosol] + Phosphate [cytosol]
   Genes: yhdW [PP_1297] and yhdY [PP_1299] and yhdZ [PP_1300] and yhdX [PP_1298]

3. Taurine transport via ABC system, EC 3.6.3.36
   ATP [cytosol] + H2O [cytosol] + Taurine [extracellular space] → ADP [cytosol] + H+ [cytosol] + Phosphate [cytosol] + Taurine [cytosol]
   Genes: tauB-I [PP_0209] or tauB-II [PP_0232]

4. Phosphate transport via ABC system, EC 3.6.3.27
   ATP [cytosol] + H2O [cytosol] + Phosphate [extracellular space] → ADP [cytosol] + H+ [cytosol] + 2 Phosphate [cytosol]
   Genes: pstB-I [PP_2659] or pstB-II [PP_5326]

5. Putrescine transport via ABC system, EC 3.6.3.31
   ATP [cytosol] + H2O [cytosol] + Putrescine [extracellular space] → ADP [cytosol] + H+ [cytosol] + Phosphate [cytosol] + Putrescine [cytosol]
   Genes: PP_0411 or ydcT [PP_1484] or PP_1722 or PP_3817 or spuF [PP_5179]

6. Heme transport via ABC system, EC 3.6.3.41
   ATP [cytosol] + H2O [cytosol] + Protoheme [extracellular space] → ADP [cytosol] + H+ [cytosol] + Protoheme [cytosol] + Phosphate [cytosol]
   Genes: ccmA [PP_4327]

7. Molybdate transport via ABC system, EC 3.6.3.29
   ATP [cytosol] + H2O [cytosol] + Molybdate [extracellular space] → ADP [cytosol] + H+ [cytosol] + Molybdate [cytosol] + Phosphate [cytosol]
   Genes: modC [PP_3830]

8. Sulfate transport via ABC system, EC 3.6.3.25
   ATP [cytosol] + H2O [cytosol] + Sulfate [extracellular space] → ADP [cytosol] + H+ [cytosol] + Phosphate [cytosol] + Sulfate [cytosol]
   Genes: cysA [PP_5168] or fbpC [PP_5137]

9. DsbA protein reoxidation reaction (aerobic)
   Periplasmic protein disulfide isomerase I (reduced) [periplasm] + Ubiquinone-8 [cytosol] → Periplasmic protein disulfide isomerase I (oxidized) [periplasm] + Ubiquinol-8 [cytosol]
   Genes: (dsbA [PP_0127] and PP_0190) or (dsbA [PP_0127] and dsbB [PP_0809])

Subsystem: Transport